AGORA2 Enterococcus faecalis B1734: Fructose and mannose metabolism
Organism: Enterococcus faecalis B1734
11 reactions and 9 genes.

- D-Fructose 1-phosphate ⇌ Dihydroxyacetone phosphate + D-Glyceraldehyde in the cytosol. D-Fructose 1-Phosphate D-Glyceraldehyde-3-Phosphate-Lyase (EC 4.1.2.13), encoded by S9K_RS09805.
- L-Rhamnulose 1-phosphate ⇌ Dihydroxyacetone phosphate + (S)-lactaldehyde in the cytosol. Rhamnulose-1-phosphate aldolase (EC 4.1.2.19), encoded by S9K_RS06160.
- ATP + D-Mannose → ADP + H+ + D-Mannose 6-phosphate in the cytosol. Hexokinase (D-Mannose:ATP) (EC 2.7.1.1, 2.7.1.7), no gene assigned.
- D-Mannose 6-phosphate ⇌ D-Fructose 6-phosphate in the cytosol. Mannose-6-Phosphate Isomerase (EC 5.3.1.8), encoded by S9K_RS16195.
- D-Mannitol 1-phosphate + NAD+ ⇌ D-Fructose 6-phosphate + H+ + NADH in the cytosol. mannitol-1-phosphate 5-dehydrogenase (EC 1.1.1.17), encoded by S9K_RS06055.
- NAD+ + D-Sorbitol 6-phosphate ⇌ D-Fructose 6-phosphate + H+ + NADH in the cytosol. sorbitol-6-phosphate dehydrogenase (EC 1.1.1.140), encoded by S9K_RS04200.
- D-Mannose 1-phosphate ⇌ D-Mannose 6-phosphate in the cytosol. Phosphomannomutase (EC 5.4.2.8), encoded by S9K_RS15580.
- L-Rhamnose ⇌ L-Rhamnulose in the cytosol. L-rhamnose isomerase (EC 5.3.1.14), encoded by S9K_RS06155.
- ATP + L-Rhamnulose → ADP + H+ + L-Rhamnulose 1-phosphate in the cytosol. rhamnulokinase (EC 2.7.1.5), encoded by S9K_RS06150.
- D-glucose ⇌ D-Fructose in the cytosol. xylose isomerase (EC 5.3.1.5), encoded by S9K_RS06810.
- ATP + D-Fructose → ADP + D-Fructose 6-phosphate + H+ in the cytosol. Hexokinase (D-Fructose:ATP) (EC 2.7.1.1, 2.7.1.4), no gene assigned.